thiamine formation from pyrithiamine and oxythiamine (yeast) in an organism that the file does not name
Subsystem of halo_metacycmodel_60 (Halo-GEM), a genome-scale metabolic model of an organism that the file does not name. It holds 4 reactions and 5 genes.

- ATP + 5-(2-hydroxyethyl)-4-methylthiazole => ADP + H+ + 4-methyl-5-(2-phosphooxyethyl)thiazole in the system. hydroxyethylthiazole kinase (EC 2.7.1.50), encoded by g2153.
- 4-amino-2-methyl-5-(diphosphooxymethyl)pyrimidine + H+ + 4-methyl-5-(2-phosphooxyethyl)thiazole => diphosphate + thiamine phosphate in the system. TMP diphosphorylase;thiamine-phosphate diphosphorylase;thiamine monophosphate pyrophosphorylase;thiamine phosphate synthase (EC 2.5.1.3), encoded by g1907 or g2152.
- ATP + 4-amino-2-methyl-5-pyrimidinemethanol => ADP + 4-amino-2-methyl-5-(phosphooxymethyl)pyrimidine + H+ in the system. HMP kinase;4-amino-2-methyl-5-hydroxymethylpyrimidine kinase;hydroxymethylpyrimidine (HMP) kinase (EC 2.7.1.49), encoded by g1795 or g1907 or g2152 or g2917.
- 4-amino-2-methyl-5-(phosphooxymethyl)pyrimidine + ATP => ADP + 4-amino-2-methyl-5-(diphosphooxymethyl)pyrimidine in the system. 4-amino-2-methyl-5-phosphomethylpyrimidine kinase;HMP-P kinase;4-amino-2-methyl-5-hydroxymethylpyrimidine phosphate kinase;hydroxymethylpyrimidine phosphate (HMP-P) kinase (EC 2.7.4.7), encoded by g1795 or g1907 or g2152 or g2917.

Genes: g1795, g1907, g2152, g2917, g2153